One subsystem of AGORA2 Salmonella enterica subsp enterica serovar Enteritidis str CDC 2010K 1811, a genome-scale metabolic model of Salmonella enterica subsp enterica serovar Enteritidis str CDC 2010K 1811, version 2.01: 10 reactions and 7 genes.

1. acetyl-CoA C-acyltransferase (butanoyl-CoA) (r), EC 2.3.1.16
   Acetyl-CoA + Butanoyl-CoA <-> 3-Oxohexanoyl-CoA + CoA  (cytosol)
   Genes: (SEEE1811_RS25425 or SEEE1811_RS26010) or (SEEE1811_RS32805 or SEEE1811_RS26010 or SEEE1811_RS25425)

2. acetyl-CoA C-acyltransferase (hexanoyl-CoA) (r), EC 2.3.1.16
   Acetyl-CoA + Hexanoyl-CoA (n-C6:0CoA) <-> 3-Oxooctanoyl-CoA + CoA  (cytosol)
   Genes: SEEE1811_RS26010 or SEEE1811_RS25425

3. acetyl-CoA C-acyltransferase (octanoyl-CoA) (r), EC 2.3.1.16
   Acetyl-CoA + Octanoyl-CoA (n-C8:0CoA) <-> 3-Oxodecanoyl-CoA + CoA  (cytosol)
   Genes: SEEE1811_RS26010 or SEEE1811_RS25425

4. acetyl-CoA C-acyltransferase (decanoyl-CoA) (r), EC 2.3.1.16
   Acetyl-CoA + Decanoyl-CoA (n-C10:0CoA) <-> 3-Oxododecanoyl-CoA + CoA  (cytosol)
   Genes: SEEE1811_RS26010 or SEEE1811_RS25425

5. acetyl-CoA C-acyltransferase (dodecanoyl-CoA) (r), EC 2.3.1.16
   Acetyl-CoA + Dodecanoyl-CoA (n-C12:0CoA) <-> 3-Oxotetradecanoyl-CoA + CoA  (cytosol)
   Genes: SEEE1811_RS25425 or SEEE1811_RS26010

6. acetyl-CoA C-acyltransferase (tetradecanoyl-CoA) (r), EC 2.3.1.16
   Acetyl-CoA + Tetradecanoyl-CoA (n-C14:0CoA) <-> 3-oxopalmitoyl-CoA(4-) + CoA  (cytosol)
   Genes: SEEE1811_RS26010 or SEEE1811_RS25425

7. Acetyl Coenzyme A Acp Transacylase, EC 2.3.1.38
   acyl carrier protein + Acetyl-CoA <-> Acetyl-ACP + CoA  (cytosol)
   Genes: SEEE1811_RS34650 and SEEE1811_RS34630

8. Butyrobetainyl-CoA conversion to crotonobetainyl-CoA
   gamma-butyrobetainyl-CoA + NAD+ <-> crotonobetainyl-CoA + H+ + NADH  (cytosol)

9. crotonobetainyl-CoA: carnitine CoA transferase, EC 2.8.3.21
   L-Carnitine + crotonobetainyl-CoA <-> L-Carnitinyl-CoA + crotonobetaine  (cytosol)
   Genes: SEEE1811_RS42695

10. Malonyl Coenzyme A-Acp Transacylase, EC 2.3.1.85
   acyl carrier protein + Malonyl-CoA <-> CoA + Malonyl-[acyl-carrier protein]  (cytosol)
   Genes: SEEE1811_RS34645

Subsystem: Fatty acid oxidation